Purine metabolism in Lactobacillus sp. UBA5813
Subsystem of Lactobacillus sp. UBA5813 (Tjmoutinho/Lactobacillus), a genome-scale metabolic model of Lactobacillus sp. UBA5813. It holds 40 reactions and 37 genes.
The model file names no subsystems; reactions are grouped by the subsystem or pathway that their identifiers have in BiGG, VMH, KEGG or MetaCyc, so a group may be only a fragment of its pathway.

1. ATP phosphohydrolase (protein-secreting) (rxn00062_c), EC 3.6.1.15, 3.6.1.3, 3.6.1.5
   H2O + ATP -> ADP + Phosphate + H+  (cytosol)
   Genes: 1946729_._3_._peg_._1423

2. guanosine-3',5'-bis(diphosphate) 3'-diphosphohydrolase (rxn00242_c), EC 3.1.7.2
   H2O + Guanosine 3',5'-bis(diphosphate) -> PPi + GDP  (cytosol)
   Genes: 1946729_._3_._peg_._1022

3. ATP:AMP phosphotransferase (rxn00097_c), EC 2.7.4.3
   ATP + AMP + H+ <-> 2 ADP  (cytosol)
   Genes: 1946729_._3_._peg_._1368

4. ATP:deoxyguanosine 5'-phosphotransferase (rxn01444_c), EC 2.7.1.113
   ATP + Deoxyguanosine <-> ADP + H+ + dGMP  (cytosol)
   Genes: ((1946729_._3_._peg_._1221 or 1946729_._3_._peg_._1222) and (1946729_._3_._peg_._1221 or 1946729_._3_._peg_._1222)) or (1946729_._3_._peg_._1221 or 1946729_._3_._peg_._1222)

5. ATP:(d)GMP phosphotransferase (rxn01509_c), EC 2.7.4.12, 2.7.4.8
   ATP + H+ + dGMP <-> ADP + dGDP  (cytosol)
   Genes: 1946729_._3_._peg_._647 or 1946729_._3_._peg_._647

6. Adenosine ribohydrolase (rxn00927_c), EC 3.2.2.1, 3.2.2.7, 3.2.2.8
   H2O + Adenosine <-> D-Ribose + Adenine  (cytosol)
   Genes: 1946729_._3_._peg_._1520

7. Xanthosine ribohydrolase (rxn01545_c), EC 3.2.2.1, 3.2.2.8
   H2O + Xanthosine <-> D-Ribose + XAN  (cytosol)
   Genes: 1946729_._3_._peg_._1520

8. Inosine ribohydrolase (rxn01299_c), EC 3.2.2.1, 3.2.2.2, 3.2.2.8
   H2O + Inosine <-> D-Ribose + HYXN  (cytosol)
   Genes: 1946729_._3_._peg_._1520

9. Guanosine ribohydrolase (rxn01226_c), EC 3.2.2.1, 3.2.2.8
   H2O + Guanosine <-> D-Ribose + Guanine  (cytosol)
   Genes: 1946729_._3_._peg_._1520

10. GMP:diphosphate 5-phospho-alpha-D-ribosyltransferase (rxn00915_c), EC 2.4.2.22, 2.4.2.7, 2.4.2.8
   PRPP + Guanine -> PPi + H+ + GMP  (cytosol)
   Genes: 1946729_._3_._peg_._35 or 1946729_._3_._peg_._73

11. inosine-5'-phosphate:NADP+ oxidoreductase (aminating) (rxn00837_c), EC 1.6.6.8, 1.7.1.7
   NADPH + 2 H+ + GMP -> NADP + NH3 + IMP  (cytosol)
   Genes: 1946729_._3_._peg_._1135 or 1946729_._3_._peg_._328

12. IMP:L-aspartate ligase (GDP-forming) (rxn00838_c), EC 6.3.4.4
   GTP + L-Aspartate + IMP -> Phosphate + GDP + 2 H+ + Adenylosuccinate  (cytosol)
   Genes: 1946729_._3_._peg_._1134 or 1946729_._3_._peg_._327

13. N6-(1,2-dicarboxyethyl)AMP AMP-lyase (fumarate-forming) (rxn00800_c), EC 4.3.2.2
   Adenylosuccinate <-> AMP + Fumarate  (cytosol)
   Genes: (1946729_._3_._peg_._1133 or 1946729_._3_._peg_._326 or 1946729_._3_._peg_._799) or (1946729_._3_._peg_._1133 or 1946729_._3_._peg_._326 or 1946729_._3_._peg_._799)

14. 1-(5'-Phosphoribosyl)-5-amino-4-(N-succinocarboxamide)-imidazole AMP-lyase (rxn03136_c), EC 4.3.2.2
   SAICAR <-> H+ + Fumarate + AICAR  (cytosol)
   Genes: (1946729_._3_._peg_._1133 or 1946729_._3_._peg_._326 or 1946729_._3_._peg_._799) or (1946729_._3_._peg_._1133 or 1946729_._3_._peg_._326 or 1946729_._3_._peg_._799)

15. 10-Formyltetrahydrofolate:5'-phosphoribosyl-5-amino-4-imidazolecarboxamide formyltransferase (rxn03137_c), EC 2.1.2.3
   10-Formyltetrahydrofolate + AICAR <-> Tetrahydrofolate + FAICAR  (cytosol)
   Genes: (1946729_._3_._peg_._736 or 1946729_._3_._peg_._810) and (1946729_._3_._peg_._736 or 1946729_._3_._peg_._810)

16. 10-Formyltetrahydrofolate:5'-phosphoribosylglycinamide formyltransferase (rxn03004_c), EC 2.1.2.2
   10-Formyltetrahydrofolate + GAR <-> H+ + Tetrahydrofolate + N-Formyl-GAR  (cytosol)
   Genes: 1946729_._3_._peg_._809 or 1946729_._3_._peg_._809

17. 5'-Phosphoribosylformylglycinamide:L-glutamine amido-ligase (ADP-forming) (rxn03084_c), EC 6.3.5.3
   H2O + ATP + L-Glutamine + N-Formyl-GAR -> ADP + Phosphate + L-Glutamate + H+ + 5'-Phosphoribosylformylglycinamidine  (cytosol)
   Genes: 1946729_._3_._peg_._804 and 1946729_._3_._peg_._805 and 1946729_._3_._peg_._806

18. 2-(Formamido)-N1-(5-phosphoribosyl)acetamidine cyclo-ligase (ADP-forming) (rxn02937_c), EC 6.3.3.1
   ATP + 5'-Phosphoribosylformylglycinamidine <-> ADP + Phosphate + H+ + AIR  (cytosol)
   Genes: 1946729_._3_._peg_._808 or 1946729_._3_._peg_._808

19. IMP 1,2-hydrolase (decyclizing) (rxn00832_c), EC 2.1.2.3, 3.5.4.10
   H2O + IMP <-> FAICAR  (cytosol)
   Genes: (1946729_._3_._peg_._736 or 1946729_._3_._peg_._810) and (1946729_._3_._peg_._736 or 1946729_._3_._peg_._810)

20. IMP:NAD+ oxidoreductase (rxn00834_c), EC 1.1.1.205
   H2O + NAD + IMP <-> NADH + H+ + XMP  (cytosol)
   Genes: 1946729_._3_._peg_._535

21. ATP:GMP phosphotransferase (rxn00239_c), EC 2.7.4.8
   ATP + H+ + GMP <-> ADP + GDP  (cytosol)
   Genes: 1946729_._3_._peg_._647 or 1946729_._3_._peg_._647

22. Guanine aminohydrolase (rxn01225_c), EC 3.5.4.3
   H2O + H+ + Guanine -> NH3 + XAN  (cytosol)
   Genes: 1946729_._3_._peg_._6

23. XMP:pyrophosphate phosphoribosyltransferase (rxn01544_c), EC 2.4.2.22, 2.4.2.8
   PRPP + XAN -> PPi + H+ + XMP  (cytosol)
   Genes: (1946729_._3_._peg_._35 or 1946729_._3_._peg_._73) or 1946729_._3_._peg_._499

24. IMP:diphosphate phospho-D-ribosyltransferase (rxn00836_c), EC 2.4.2.8
   PRPP + HYXN -> PPi + H+ + IMP  (cytosol)
   Genes: 1946729_._3_._peg_._35 or 1946729_._3_._peg_._73

25. AMP:diphosphate phospho-D-ribosyltransferase (rxn00139_c), EC 2.4.2.7, 2.4.2.8
   PRPP + Adenine -> PPi + AMP + H+  (cytosol)
   Genes: 1946729_._3_._peg_._566

26. 5-phosphoribosylamine:diphosphate phospho-alpha-D-ribosyltransferase (glutamate-amidating) (rxn00790_c), EC 2.4.2.14
   H2O + L-Glutamine + PRPP -> PPi + L-Glutamate + H+ + 5-Phosphoribosylamine  (cytosol)
   Genes: 1946729_._3_._peg_._807

27. 5-Phospho-D-ribosylamine:glycine ligase (ADP-forming) (rxn02895_c), EC 6.3.4.13
   ATP + Glycine + 5-Phosphoribosylamine -> ADP + Phosphate + H+ + GAR  (cytosol)
   Genes: 1946729_._3_._peg_._735 or 1946729_._3_._peg_._811

28. 1-(5-Phosphoribosyl)-5-amino-4-carboxyimidazole:L-aspartate ligase (ADP-forming) (rxn03147_c), EC 6.3.2.6
   ATP + L-Aspartate + 5'-Phosphoribosyl-4-carboxy-5-aminoimidazole -> ADP + Phosphate + H+ + SAICAR  (cytosol)
   Genes: 1946729_._3_._peg_._803 or 1946729_._3_._peg_._808

29. ADPribose ribophosphohydrolase (rxn00775_c), EC 3.6.1.-, 3.6.1.13, 3.6.1.21
   H2O + ADPribose -> AMP + 2 H+ + ribose-5-phosphate  (cytosol)
   Genes: 1946729_._3_._peg_._1558

30. ATP:deoxyadenosine 5'-phosphotransferase (rxn01508_c), EC 2.7.1.76
   ATP + Deoxyadenosine <-> ADP + H+ + dAMP  (cytosol)
   Genes: (1946729_._3_._peg_._1221 or 1946729_._3_._peg_._1222) and (1946729_._3_._peg_._1221 or 1946729_._3_._peg_._1222)

31. ATP:dAMP phosphotransferase (rxn01127_c), EC 2.7.4.11, 2.7.4.3
   ATP + H+ + dAMP <-> ADP + dADP  (cytosol)
   Genes: 1946729_._3_._peg_._1368

32. ATP:GTP 3'-diphosphotransferase (rxn00303_c), EC 2.7.6.5
   ATP + GTP <-> AMP + 2 H+ + Guanosine 5'-triphosphate,3'-diphosphate  (cytosol)
   Genes: 1946729_._3_._peg_._1022 or 1946729_._3_._peg_._107

33. ATP diphosphate-lyase (cyclizing; 3',5'-cyclic-AMP-forming) (rxn00065_c), EC 4.6.1.1
   ATP -> PPi + H+ + cAMP  (cytosol)
   Genes: 1946729_._3_._peg_._106 or 1946729_._3_._peg_._106

34. 2',3'-Cyclic AMP 3'-nucleotidohydrolase (rxn02521_c), EC 3.1.4.16
   H2O + 2',3'-Cyclic AMP -> H+ + 3'-AMP  (cytosol)
   Genes: 1946729_._3_._peg_._1498

35. 2',3'-Cyclic GMP 3'-nucleotidohydrolase (rxn03483_c), EC 3.1.4.16
   H2O + 2',3'-Cyclic GMP -> H+ + Gp  (cytosol)
   Genes: 1946729_._3_._peg_._1498

36. ATP:adenosine 5'-phosphotransferase (rxn00134_c), EC 2.7.1.20, 2.7.1.74
   ATP + Adenosine <-> ADP + AMP + H+  (cytosol)
   Genes: 1946729_._3_._peg_._724

37. 5-Hydroxyisourate amidohydrolase (rxn04453_c), EC 3.5.2.17
   H2O + 5-Hydroxyisourate -> H+ + 5-Hydroxy-2-oxo-4-ureido-2,5-dihydro-1H-imidazole-5-carboxylate  (cytosol)
   Genes: 1946729_._3_._peg_._671

38. rxn04457 (rxn04457_c)
   5-Hydroxy-2-oxo-4-ureido-2,5-dihydro-1H-imidazole-5-carboxylate -> CO2 + (R)-Allantoin  (cytosol)

39. Deoxyadenosine aminohydrolase (rxn01858_c), EC 3.5.4.4
   H2O + H+ + Deoxyadenosine -> NH3 + Deoxyinosine  (cytosol)
   Genes: 1946729_._3_._peg_._6

40. Adenosine aminohydrolase (rxn01137_c), EC 3.5.4.4
   H2O + H+ + Adenosine -> NH3 + Inosine  (cytosol)
   Genes: 1946729_._3_._peg_._6

Genes: 1946729_._3_._peg_._35, 1946729_._3_._peg_._73, 1946729_._3_._peg_._1423, 1946729_._3_._peg_._1133, 1946729_._3_._peg_._326, 1946729_._3_._peg_._799, 1946729_._3_._peg_._1022, 1946729_._3_._peg_._1135, 1946729_._3_._peg_._328, 1946729_._3_._peg_._1368, 1946729_._3_._peg_._1221, 1946729_._3_._peg_._1222, 1946729_._3_._peg_._1520, 1946729_._3_._peg_._566, 1946729_._3_._peg_._807, 1946729_._3_._peg_._1134, 1946729_._3_._peg_._327, 1946729_._3_._peg_._647, 1946729_._3_._peg_._803, 1946729_._3_._peg_._808, 1946729_._3_._peg_._499, 1946729_._3_._peg_._736, 1946729_._3_._peg_._810, 1946729_._3_._peg_._1558, 1946729_._3_._peg_._735, 1946729_._3_._peg_._811, 1946729_._3_._peg_._107, 1946729_._3_._peg_._106, 1946729_._3_._peg_._1498, 1946729_._3_._peg_._535, 1946729_._3_._peg_._804, 1946729_._3_._peg_._805, 1946729_._3_._peg_._806, 1946729_._3_._peg_._724, 1946729_._3_._peg_._671, 1946729_._3_._peg_._6, 1946729_._3_._peg_._809